beta-Alanine metabolism - Bacillus thuringiensis YWC2-8
KEGG pathway bthy00410
Organism: Bacillus thuringiensis YWC2-8 (Prokaryotes > Bacteria > Bacilli > Bacillus)
Projected from a reference pathway through KEGG orthologs, so not all of it need apply to this organism.
Only part of this genome's gene assignments is listed here.
Class: Metabolism > Metabolism of other amino acids

## Reactions
  Propanoyl-CoA <=> Propenoyl-CoA. Electron-transferring flavoprotein + Propanoyl-CoA <=> Reduced electron-transferring flavoprotein + Propenoyl-CoA (R04432, EC 1.3.8.1). Catalysed by butyryl-CoA dehydrogenase: AQ980_02615.
  3-Aminopropanal => beta-Alanine. 3-Aminopropanal + NAD+ + H2O <=> beta-Alanine + NADH + H+ (R00904, EC 1.2.1.3). Catalysed by aldehyde dehydrogenase (NAD+): AQ980_12190, AQ980_15425, AQ980_23390.
  4-Aminobutyraldehyde => 4-Aminobutanoate. 4-Aminobutyraldehyde + NAD+ + H2O <=> 4-Aminobutanoate + NADH + H+ (R02549, EC 1.2.1.3). Catalysed by aldehyde dehydrogenase (NAD+): AQ980_12190, AQ980_15425, AQ980_23390.
